Path2Models BMID000000142247: Ubiquinone and other terpenoid-quinone biosynthesis
Organism: Phaeobacter gallaeciensis (strain 2.10)
16 reactions and 11 genes.
The model assigns no subsystems; reactions are grouped by the KEGG pathway of their KEGG reaction, so a group may be only a fragment of its pathway. Arrows are two-way because the pipeline did not curate directions.

reaction | equation | compartment | EC | gene rule | PMID
MNXR3953_i: S-adenosyl-L-methionine:3-(all-trans-octaprenyl)benzene-1,2-diol 2-O-methyltransferase | H(+) + 2-methoxy-6-(all-trans-octaprenyl)phenol + S-adenosyl-L-homocysteine <-> S-adenosyl-L-methionine + 3-(all-trans-octaprenyl)benzene-1,2-diol | intracellular | 2.1.1.222, 2.1.1.64 | PGA2_c32890 | -
MNXR15867_i: R04987 | 3-(all-trans-octaprenyl)benzene-1,2-diol + H2O + NADP(+) <-> H(+) + 2-octaprenylphenol + dioxygen + NADPH | intracellular | 1.14.13.- | PGA2_c34650 | -
MNXR18370_i: 2-polyprenylphenol,NADPH:oxygen oxidoreductase (6-hydroxylating) | H2O + NADP(+) + 2-Polyprenyl-6-hydroxyphenol <-> H(+) + dioxygen + 2-Polyprenylphenol + NADPH | intracellular | - | PGA2_c34650 | -
MNXR120_i: 4-Hydroxyphenylpyruvate:oxygen oxidoreductase (hydroxylating,decarboxylating) | CO(2) + homogentisate <-> 3-(4-hydroxyphenyl)pyruvate + dioxygen | intracellular | 1.13.11.27 | PGA2_c07120 | -
MNXR32524_i: L-tyrosine:2-oxoglutarate aminotransferase | 2-oxoglutarate + L-tyrosine zwitterion <-> 3-(4-hydroxyphenyl)pyruvate + L-glutamate | intracellular | 2.6.1.1, 2.6.1.5, 2.6.1.57, 2.6.1.9 | PGA2_c20100 or PGA2_c21950 or PGA2_c23240 or PGA2_c27340 | -
MNXR18374_i: R08773 | H2O + 2-Polyprenyl-6-methoxy-1,4-benzoquinone <-> dioxygen + 2-Polyprenyl-6-methoxyphenol | intracellular | 1.14.13.- | PGA2_c06180 or PGA2_c31530 | -
MNXR18371_i: S-adenosyl-L-methionine:3-polyprenylcatechol 1-O-methyltransferase | H(+) + S-adenosyl-L-homocysteine + 2-Polyprenyl-6-methoxyphenol <-> S-adenosyl-L-methionine + 2-Polyprenyl-6-hydroxyphenol | intracellular | 2.1.1.222 | PGA2_c32890 | -
MNXR60921_i: R08781 | S-adenosyl-L-homocysteine + Ubiquinone <-> S-adenosyl-L-methionine + 2-Polyprenyl-3-methyl-5-hydroxy-6-methoxy-1,4-benzoquinone | intracellular | 2.1.1.114, 2.1.1.64 | PGA2_c32890 | -
MNXR59897_i: R05614 | H(+) + S-adenosyl-L-homocysteine + Ubiquinone-8 <-> S-adenosyl-L-methionine + 5-hydroxy-6-methoxy-3-methyl-2-octaprenyl-1,4-benzoquinone | intracellular | 2.1.1.64 | PGA2_c32890 | -
MNXR60302_i: R06859 | H(+) + Phylloquinone + S-adenosyl-L-homocysteine <-> S-adenosyl-L-methionine + demethylphylloquinone | intracellular | 2.1.1.163 | PGA2_c34660 | -
MNXR59755_i: S-adenosyl-L-methione:demethylmenaquinone methyltransferase | H(+) + S-adenosyl-L-homocysteine + Menaquinone <-> S-adenosyl-L-methionine + 2-Demethylmenaquinone | intracellular | 2.1.1.163 | PGA2_c34660 | -
MNXR60917_i: R08774 | S-adenosyl-L-homocysteine + 2-Polyprenyl-3-methyl-6-methoxy-1,4-benzoquinone <-> S-adenosyl-L-methionine + 2-Polyprenyl-6-methoxy-1,4-benzoquinone | intracellular | 2.1.1.201 | PGA2_c34660 | -
MNXR56039_i: methyltransferase | H(+) + S-adenosyl-L-homocysteine + 2-Octaprenyl-3-methyl-6-methoxy-1,4-benzoquinone <-> S-adenosyl-L-methionine + 6-methoxy-2-octaprenyl-1,4-benzoquinone | intracellular | 2.1.1.163, 2.1.1.201 | PGA2_c34660 | -
MNXR36135_i: R04989 | 2-methoxy-6-(all-trans-octaprenyl)phenol + dioxygen + NADPH <-> 6-methoxy-2-octaprenyl-1,4-benzoquinone + H2O + NADP(+) | intracellular | 1.14.13.- | PGA2_c06180 or PGA2_c31530 | -
MNXR59756_i: Polyisopentenylpyrolinate:4-hydroxybenzoate nonaprenyltransferase | H(+) + diphosphate(3-) + 4-Hydroxy-3-polyprenylbenzoate <-> 4-hydroxybenzoate + all-trans-Polyprenyl diphosphate | intracellular | 2.5.1.-, 2.5.1.39 | PGA2_c02530 | -
MNXR55621_i: all-trans-octaprenyl-diphosphate:4-hydroxybenzoate 3-octaprenyltransferase | 4-hydroxybenzoate + all-trans-Octaprenyl diphosphate <-> diphosphate(3-) + 4-hydroxy-3-octaprenylbenzoate | intracellular | 2.5.1.-, 2.5.1.39 | PGA2_c02530 | -

Genes: PGA2_c32890, PGA2_c34650, PGA2_c07120, PGA2_c02530, PGA2_c34660, PGA2_c06180, PGA2_c31530, PGA2_c20100, PGA2_c21950, PGA2_c23240, PGA2_c27340